ecModel_batch (SysBioChalmers/EnzymeConstrained_humanModels): Transport reactions (part 14 of 15)
Organism: Homo sapiens
3437 reactions and 344 genes.

3082. Transport of 1-NoNADecanoylglycerophosphocholine, Sn1-Lpc (19:0), Vescicular (PCHOLN19_HSt1e), EC 3.6.3.44, 3.6.3.1
   1-Nonadecanoylglycerophosphocholine, Sn1-Lpc (19:0) [extracellular] -> 1-Nonadecanoylglycerophosphocholine, Sn1-Lpc (19:0) [cytosol]

3083. Transport of 1-NoNADecanoylglycerophosphocholine, Sn1-Lpc (19:0) (arm) (arm_PCHOLN19_HSABCt)
   ATP + H2O + 1-Nonadecanoylglycerophosphocholine, Sn1-Lpc (19:0) -> pmet_PCHOLN19_HSABCt  (cytosol)
   Genes: ATP8B1 or ATP8B2 or ABCA1

3084. Transport of 1-NoNADecanoylglycerophosphocholine, Sn1-Lpc (19:0) (No1) (PCHOLN19_HSABCtNo1)
   2.1786e-06 prot_O43520 [extracellular] + pmet_PCHOLN19_HSABCt [cytosol] -> ADP [cytosol] + H+ [cytosol] + Pi [cytosol] + 1-Nonadecanoylglycerophosphocholine, Sn1-Lpc (19:0) [extracellular]
   Genes: ATP8B1

3085. Transport of 1-NoNADecanoylglycerophosphocholine, Sn1-Lpc (19:0) (No2) (PCHOLN19_HSABCtNo2)
   2.1786e-06 prot_P98198 [extracellular] + pmet_PCHOLN19_HSABCt [cytosol] -> ADP [cytosol] + H+ [cytosol] + Pi [cytosol] + 1-Nonadecanoylglycerophosphocholine, Sn1-Lpc (19:0) [extracellular]
   Genes: ATP8B2

3086. Transport of 1-NoNADecanoylglycerophosphocholine, Sn1-Lpc (19:0) (No3) (PCHOLN19_HSABCtNo3)
   2.1786e-06 prot_O95477 [extracellular] + pmet_PCHOLN19_HSABCt [cytosol] -> ADP [cytosol] + H+ [cytosol] + Pi [cytosol] + 1-Nonadecanoylglycerophosphocholine, Sn1-Lpc (19:0) [extracellular]
   Genes: ABCA1

3087. Transport of 1-Eicosenoylglycerophosphocholine (Delta 11) , Sn1-Lpc (20:1), Vescicular (PCHOLN201_HSt1e), EC 3.6.3.44, 3.6.3.1
   1-Eicosenoylglycerophosphocholine (Delta 11) ,Sn1-Lpc (20:1) [extracellular] -> 1-Eicosenoylglycerophosphocholine (Delta 11) ,Sn1-Lpc (20:1) [cytosol]

3088. Transport of 1-Eicosenoylglycerophosphocholine (Delta 11) , Sn1-Lpc (20:1) (arm) (arm_PCHOLN201_HSABCt)
   ATP + H2O + 1-Eicosenoylglycerophosphocholine (Delta 11) ,Sn1-Lpc (20:1) -> pmet_PCHOLN201_HSABCt  (cytosol)
   Genes: ATP8B1 or ATP8B2 or ABCA1

3089. Transport of 1-Eicosenoylglycerophosphocholine (Delta 11) , Sn1-Lpc (20:1) (No1) (PCHOLN201_HSABCtNo1)
   2.1786e-06 prot_O43520 [extracellular] + pmet_PCHOLN201_HSABCt [cytosol] -> ADP [cytosol] + H+ [cytosol] + Pi [cytosol] + 1-Eicosenoylglycerophosphocholine (Delta 11) ,Sn1-Lpc (20:1) [extracellular]
   Genes: ATP8B1

3090. Transport of 1-Eicosenoylglycerophosphocholine (Delta 11) , Sn1-Lpc (20:1) (No2) (PCHOLN201_HSABCtNo2)
   2.1786e-06 prot_P98198 [extracellular] + pmet_PCHOLN201_HSABCt [cytosol] -> ADP [cytosol] + H+ [cytosol] + Pi [cytosol] + 1-Eicosenoylglycerophosphocholine (Delta 11) ,Sn1-Lpc (20:1) [extracellular]
   Genes: ATP8B2

3091. Transport of 1-Eicosenoylglycerophosphocholine (Delta 11) , Sn1-Lpc (20:1) (No3) (PCHOLN201_HSABCtNo3)
   2.1786e-06 prot_O95477 [extracellular] + pmet_PCHOLN201_HSABCt [cytosol] -> ADP [cytosol] + H+ [cytosol] + Pi [cytosol] + 1-Eicosenoylglycerophosphocholine (Delta 11) ,Sn1-Lpc (20:1) [extracellular]
   Genes: ABCA1

3092. Transport of 1-Dihomo-Linolenoylglycerophosphocholine (20:3, Delta 8, 11, 14), Lysopc A C20:3, Vescicular (PCHOLN203_HSt1e), EC 3.6.3.44, 3.6.3.1
   1-Dihomo-Linolenoylglycerophosphocholine (20:3, Delta 8, 11, 14), Lysopc A C20:3 [extracellular] -> 1-Dihomo-Linolenoylglycerophosphocholine (20:3, Delta 8, 11, 14), Lysopc A C20:3 [cytosol]

3093. Transport of 1-Dihomo-Linolenoylglycerophosphocholine (20:3, Delta 8, 11, 14), Lysopc A C20:3 (arm) (arm_PCHOLN203_HSABCt)
   ATP + H2O + 1-Dihomo-Linolenoylglycerophosphocholine (20:3, Delta 8, 11, 14), Lysopc A C20:3 -> pmet_PCHOLN203_HSABCt  (cytosol)
   Genes: ATP8B1 or ATP8B2 or ABCA1

3094. Transport of 1-Dihomo-Linolenoylglycerophosphocholine (20:3, Delta 8, 11, 14), Lysopc A C20:3 (No1) (PCHOLN203_HSABCtNo1)
   2.1786e-06 prot_O43520 [extracellular] + pmet_PCHOLN203_HSABCt [cytosol] -> ADP [cytosol] + H+ [cytosol] + Pi [cytosol] + 1-Dihomo-Linolenoylglycerophosphocholine (20:3, Delta 8, 11, 14), Lysopc A C20:3 [extracellular]
   Genes: ATP8B1

3095. Transport of 1-Dihomo-Linolenoylglycerophosphocholine (20:3, Delta 8, 11, 14), Lysopc A C20:3 (No2) (PCHOLN203_HSABCtNo2)
   2.1786e-06 prot_P98198 [extracellular] + pmet_PCHOLN203_HSABCt [cytosol] -> ADP [cytosol] + H+ [cytosol] + Pi [cytosol] + 1-Dihomo-Linolenoylglycerophosphocholine (20:3, Delta 8, 11, 14), Lysopc A C20:3 [extracellular]
   Genes: ATP8B2

3096. Transport of 1-Dihomo-Linolenoylglycerophosphocholine (20:3, Delta 8, 11, 14), Lysopc A C20:3 (No3) (PCHOLN203_HSABCtNo3)
   2.1786e-06 prot_O95477 [extracellular] + pmet_PCHOLN203_HSABCt [cytosol] -> ADP [cytosol] + H+ [cytosol] + Pi [cytosol] + 1-Dihomo-Linolenoylglycerophosphocholine (20:3, Delta 8, 11, 14), Lysopc A C20:3 [extracellular]
   Genes: ABCA1

3097. Transport of 1-Eicosatetraenoylglycerophosphocholine (Delta 8, 11, 14, 17), Sn1-Lpc (20:4), Vescicular (PCHOLN204_HSt1e), EC 3.6.3.44, 3.6.3.1
   1-Eicosatetraenoylglycerophosphocholine (Delta 8, 11, 14, 17), Sn1-Lpc (20:4) [extracellular] -> 1-Eicosatetraenoylglycerophosphocholine (Delta 8, 11, 14, 17), Sn1-Lpc (20:4) [cytosol]

3098. Transport of 1-Eicosatetraenoylglycerophosphocholine (Delta 8, 11, 14, 17), Sn1-Lpc (20:4) (arm) (arm_PCHOLN204_HSABCt)
   ATP + H2O + 1-Eicosatetraenoylglycerophosphocholine (Delta 8, 11, 14, 17), Sn1-Lpc (20:4) -> pmet_PCHOLN204_HSABCt  (cytosol)
   Genes: ATP8B1 or ATP8B2 or ABCA1

3099. Transport of 1-Eicosatetraenoylglycerophosphocholine (Delta 8, 11, 14, 17), Sn1-Lpc (20:4) (No1) (PCHOLN204_HSABCtNo1)
   2.1786e-06 prot_O43520 [extracellular] + pmet_PCHOLN204_HSABCt [cytosol] -> ADP [cytosol] + H+ [cytosol] + Pi [cytosol] + 1-Eicosatetraenoylglycerophosphocholine (Delta 8, 11, 14, 17), Sn1-Lpc (20:4) [extracellular]
   Genes: ATP8B1

3100. Transport of 1-Eicosatetraenoylglycerophosphocholine (Delta 8, 11, 14, 17), Sn1-Lpc (20:4) (No2) (PCHOLN204_HSABCtNo2)
   2.1786e-06 prot_P98198 [extracellular] + pmet_PCHOLN204_HSABCt [cytosol] -> ADP [cytosol] + H+ [cytosol] + Pi [cytosol] + 1-Eicosatetraenoylglycerophosphocholine (Delta 8, 11, 14, 17), Sn1-Lpc (20:4) [extracellular]
   Genes: ATP8B2

3101. Transport of 1-Eicosatetraenoylglycerophosphocholine (Delta 8, 11, 14, 17), Sn1-Lpc (20:4) (No3) (PCHOLN204_HSABCtNo3)
   2.1786e-06 prot_O95477 [extracellular] + pmet_PCHOLN204_HSABCt [cytosol] -> ADP [cytosol] + H+ [cytosol] + Pi [cytosol] + 1-Eicosatetraenoylglycerophosphocholine (Delta 8, 11, 14, 17), Sn1-Lpc (20:4) [extracellular]
   Genes: ABCA1

3102. Transport of 1-Eicosapentenoylglycerophosphocholine (Delta 5, 8, 11, 14, 17), Sn1-Lpc (20:5), Vescicular (PCHOLN205_HSt1e), EC 3.6.3.44, 3.6.3.1
   1-Eicosapentenoylglycerophosphocholine (Delta 5, 8, 11, 14, 17), Sn1-Lpc (20:5) [extracellular] -> 1-Eicosapentenoylglycerophosphocholine (Delta 5, 8, 11, 14, 17), Sn1-Lpc (20:5) [cytosol]

3103. Transport of 1-Eicosapentenoylglycerophosphocholine (Delta 5, 8, 11, 14, 17), Sn1-Lpc (20:5) (arm) (arm_PCHOLN205_HSABCt)
   ATP + H2O + 1-Eicosapentenoylglycerophosphocholine (Delta 5, 8, 11, 14, 17), Sn1-Lpc (20:5) -> pmet_PCHOLN205_HSABCt  (cytosol)
   Genes: ATP8B1 or ATP8B2 or ABCA1

3104. Transport of 1-Eicosapentenoylglycerophosphocholine (Delta 5, 8, 11, 14, 17), Sn1-Lpc (20:5) (No1) (PCHOLN205_HSABCtNo1)
   2.1786e-06 prot_O43520 [extracellular] + pmet_PCHOLN205_HSABCt [cytosol] -> ADP [cytosol] + H+ [cytosol] + Pi [cytosol] + 1-Eicosapentenoylglycerophosphocholine (Delta 5, 8, 11, 14, 17), Sn1-Lpc (20:5) [extracellular]
   Genes: ATP8B1

3105. Transport of 1-Eicosapentenoylglycerophosphocholine (Delta 5, 8, 11, 14, 17), Sn1-Lpc (20:5) (No2) (PCHOLN205_HSABCtNo2)
   2.1786e-06 prot_P98198 [extracellular] + pmet_PCHOLN205_HSABCt [cytosol] -> ADP [cytosol] + H+ [cytosol] + Pi [cytosol] + 1-Eicosapentenoylglycerophosphocholine (Delta 5, 8, 11, 14, 17), Sn1-Lpc (20:5) [extracellular]
   Genes: ATP8B2

3106. Transport of 1-Eicosapentenoylglycerophosphocholine (Delta 5, 8, 11, 14, 17), Sn1-Lpc (20:5) (No3) (PCHOLN205_HSABCtNo3)
   2.1786e-06 prot_O95477 [extracellular] + pmet_PCHOLN205_HSABCt [cytosol] -> ADP [cytosol] + H+ [cytosol] + Pi [cytosol] + 1-Eicosapentenoylglycerophosphocholine (Delta 5, 8, 11, 14, 17), Sn1-Lpc (20:5) [extracellular]
   Genes: ABCA1

3107. Transport of 1-Docosatetraenoylglycerophosphocholine (Delta 7, 10, 13, 16), Sn1-Lpc (22:4), Vescicular (PCHOLN224_HSt1e), EC 3.6.3.44, 3.6.3.1
   1-Docosatetraenoylglycerophosphocholine (Delta 7, 10, 13, 16), Sn1-Lpc (22:4) [extracellular] -> 1-Docosatetraenoylglycerophosphocholine (Delta 7, 10, 13, 16), Sn1-Lpc (22:4) [cytosol]

3108. Transport of 1-Docosatetraenoylglycerophosphocholine (Delta 7, 10, 13, 16), Sn1-Lpc (22:4) (arm) (arm_PCHOLN224_HSABCt)
   ATP + H2O + 1-Docosatetraenoylglycerophosphocholine (Delta 7, 10, 13, 16), Sn1-Lpc (22:4) -> pmet_PCHOLN224_HSABCt  (cytosol)
   Genes: ATP8B1 or ATP8B2 or ABCA1

3109. Transport of 1-Docosatetraenoylglycerophosphocholine (Delta 7, 10, 13, 16), Sn1-Lpc (22:4) (No1) (PCHOLN224_HSABCtNo1)
   2.1786e-06 prot_O43520 [extracellular] + pmet_PCHOLN224_HSABCt [cytosol] -> ADP [cytosol] + H+ [cytosol] + Pi [cytosol] + 1-Docosatetraenoylglycerophosphocholine (Delta 7, 10, 13, 16), Sn1-Lpc (22:4) [extracellular]
   Genes: ATP8B1

3110. Transport of 1-Docosatetraenoylglycerophosphocholine (Delta 7, 10, 13, 16), Sn1-Lpc (22:4) (No2) (PCHOLN224_HSABCtNo2)
   2.1786e-06 prot_P98198 [extracellular] + pmet_PCHOLN224_HSABCt [cytosol] -> ADP [cytosol] + H+ [cytosol] + Pi [cytosol] + 1-Docosatetraenoylglycerophosphocholine (Delta 7, 10, 13, 16), Sn1-Lpc (22:4) [extracellular]
   Genes: ATP8B2

3111. Transport of 1-Docosatetraenoylglycerophosphocholine (Delta 7, 10, 13, 16), Sn1-Lpc (22:4) (No3) (PCHOLN224_HSABCtNo3)
   2.1786e-06 prot_O95477 [extracellular] + pmet_PCHOLN224_HSABCt [cytosol] -> ADP [cytosol] + H+ [cytosol] + Pi [cytosol] + 1-Docosatetraenoylglycerophosphocholine (Delta 7, 10, 13, 16), Sn1-Lpc (22:4) [extracellular]
   Genes: ABCA1

3112. Transport of 1-Docosapentenoylglycerophosphocholine (Delta 7, 10, 13, 16, 19), Sn1-Lpc (22:5)-W3, Vescicular (PCHOLN225_HSt1e), EC 3.6.3.44, 3.6.3.1
   1-Docosapentenoylglycerophosphocholine (Delta 7, 10, 13, 16, 19), Sn1-Lpc (22:5)-W3 [extracellular] -> 1-Docosapentenoylglycerophosphocholine (Delta 7, 10, 13, 16, 19), Sn1-Lpc (22:5)-W3 [cytosol]

3113. Transport of 1-Docosapentenoylglycerophosphocholine (Delta 7, 10, 13, 16, 19), Sn1-Lpc (22:5)-W3 (arm) (arm_PCHOLN225_HSABCt)
   ATP + H2O + 1-Docosapentenoylglycerophosphocholine (Delta 7, 10, 13, 16, 19), Sn1-Lpc (22:5)-W3 -> pmet_PCHOLN225_HSABCt  (cytosol)
   Genes: ATP8B1 or ATP8B2 or ABCA1

3114. Transport of 1-Docosapentenoylglycerophosphocholine (Delta 7, 10, 13, 16, 19), Sn1-Lpc (22:5)-W3 (No1) (PCHOLN225_HSABCtNo1)
   2.1786e-06 prot_O43520 [extracellular] + pmet_PCHOLN225_HSABCt [cytosol] -> ADP [cytosol] + H+ [cytosol] + Pi [cytosol] + 1-Docosapentenoylglycerophosphocholine (Delta 7, 10, 13, 16, 19), Sn1-Lpc (22:5)-W3 [extracellular]
   Genes: ATP8B1

3115. Transport of 1-Docosapentenoylglycerophosphocholine (Delta 7, 10, 13, 16, 19), Sn1-Lpc (22:5)-W3 (No2) (PCHOLN225_HSABCtNo2)
   2.1786e-06 prot_P98198 [extracellular] + pmet_PCHOLN225_HSABCt [cytosol] -> ADP [cytosol] + H+ [cytosol] + Pi [cytosol] + 1-Docosapentenoylglycerophosphocholine (Delta 7, 10, 13, 16, 19), Sn1-Lpc (22:5)-W3 [extracellular]
   Genes: ATP8B2

3116. Transport of 1-Docosapentenoylglycerophosphocholine (Delta 7, 10, 13, 16, 19), Sn1-Lpc (22:5)-W3 (No3) (PCHOLN225_HSABCtNo3)
   2.1786e-06 prot_O95477 [extracellular] + pmet_PCHOLN225_HSABCt [cytosol] -> ADP [cytosol] + H+ [cytosol] + Pi [cytosol] + 1-Docosapentenoylglycerophosphocholine (Delta 7, 10, 13, 16, 19), Sn1-Lpc (22:5)-W3 [extracellular]
   Genes: ABCA1

3117. Transport of 1-Docosapentenoylglycerophosphocholine (Delta 4, 7, 10, 13, 16), Sn1-Lpc (22:5)-W6, Vescicular (PCHOLN2254_HSt1e), EC 3.6.3.44, 3.6.3.1
   1-Docosapentenoylglycerophosphocholine (Delta 4, 7, 10, 13, 16), Sn1-Lpc (22:5)-W6 [extracellular] -> 1-Docosapentenoylglycerophosphocholine (Delta 4, 7, 10, 13, 16), Sn1-Lpc (22:5)-W6 [cytosol]

3118. Transport of 1-Docosapentenoylglycerophosphocholine (Delta 4, 7, 10, 13, 16), Sn1-Lpc (22:5)-W6 (arm) (arm_PCHOLN2254_HSABCt)
   ATP + H2O + 1-Docosapentenoylglycerophosphocholine (Delta 4, 7, 10, 13, 16), Sn1-Lpc (22:5)-W6 -> pmet_PCHOLN2254_HSABCt  (cytosol)
   Genes: ATP8B1 or ATP8B2 or ABCA1

3119. Transport of 1-Docosapentenoylglycerophosphocholine (Delta 4, 7, 10, 13, 16), Sn1-Lpc (22:5)-W6 (No1) (PCHOLN2254_HSABCtNo1)
   2.1786e-06 prot_O43520 [extracellular] + pmet_PCHOLN2254_HSABCt [cytosol] -> ADP [cytosol] + H+ [cytosol] + Pi [cytosol] + 1-Docosapentenoylglycerophosphocholine (Delta 4, 7, 10, 13, 16), Sn1-Lpc (22:5)-W6 [extracellular]
   Genes: ATP8B1

3120. Transport of 1-Docosapentenoylglycerophosphocholine (Delta 4, 7, 10, 13, 16), Sn1-Lpc (22:5)-W6 (No2) (PCHOLN2254_HSABCtNo2)
   2.1786e-06 prot_P98198 [extracellular] + pmet_PCHOLN2254_HSABCt [cytosol] -> ADP [cytosol] + H+ [cytosol] + Pi [cytosol] + 1-Docosapentenoylglycerophosphocholine (Delta 4, 7, 10, 13, 16), Sn1-Lpc (22:5)-W6 [extracellular]
   Genes: ATP8B2

3121. Transport of 1-Docosapentenoylglycerophosphocholine (Delta 4, 7, 10, 13, 16), Sn1-Lpc (22:5)-W6 (No3) (PCHOLN2254_HSABCtNo3)
   2.1786e-06 prot_O95477 [extracellular] + pmet_PCHOLN2254_HSABCt [cytosol] -> ADP [cytosol] + H+ [cytosol] + Pi [cytosol] + 1-Docosapentenoylglycerophosphocholine (Delta 4, 7, 10, 13, 16), Sn1-Lpc (22:5)-W6 [extracellular]
   Genes: ABCA1

3122. Transport of 1-Docosahexenoylglycerophosphocholine (Delta 4, 7, 10, 13, 16, 19), Sn1-Lpc (22:6), Vescicular (PCHLN225_HSt1e), EC 3.6.3.44, 3.6.3.1
   1-Docosahexenoylglycerophosphocholine (Delta 4, 7, 10, 13, 16, 19), Sn1-Lpc (22:6) [extracellular] -> 1-Docosahexenoylglycerophosphocholine (Delta 4, 7, 10, 13, 16, 19), Sn1-Lpc (22:6) [cytosol]

3123. Transport of 1-Docosahexenoylglycerophosphocholine (Delta 4, 7, 10, 13, 16, 19), Sn1-Lpc (22:6) (arm) (arm_PCHLN225_HSABCt)
   ATP + H2O + 1-Docosahexenoylglycerophosphocholine (Delta 4, 7, 10, 13, 16, 19), Sn1-Lpc (22:6) -> pmet_PCHLN225_HSABCt  (cytosol)
   Genes: ATP8B1 or ATP8B2 or ABCA1

3124. Transport of 1-Docosahexenoylglycerophosphocholine (Delta 4, 7, 10, 13, 16, 19), Sn1-Lpc (22:6) (No1) (PCHLN225_HSABCtNo1)
   2.1786e-06 prot_O43520 [extracellular] + pmet_PCHLN225_HSABCt [cytosol] -> ADP [cytosol] + H+ [cytosol] + Pi [cytosol] + 1-Docosahexenoylglycerophosphocholine (Delta 4, 7, 10, 13, 16, 19), Sn1-Lpc (22:6) [extracellular]
   Genes: ATP8B1

3125. Transport of 1-Docosahexenoylglycerophosphocholine (Delta 4, 7, 10, 13, 16, 19), Sn1-Lpc (22:6) (No2) (PCHLN225_HSABCtNo2)
   2.1786e-06 prot_P98198 [extracellular] + pmet_PCHLN225_HSABCt [cytosol] -> ADP [cytosol] + H+ [cytosol] + Pi [cytosol] + 1-Docosahexenoylglycerophosphocholine (Delta 4, 7, 10, 13, 16, 19), Sn1-Lpc (22:6) [extracellular]
   Genes: ATP8B2

3126. Transport of 1-Docosahexenoylglycerophosphocholine (Delta 4, 7, 10, 13, 16, 19), Sn1-Lpc (22:6) (No3) (PCHLN225_HSABCtNo3)
   2.1786e-06 prot_O95477 [extracellular] + pmet_PCHLN225_HSABCt [cytosol] -> ADP [cytosol] + H+ [cytosol] + Pi [cytosol] + 1-Docosahexenoylglycerophosphocholine (Delta 4, 7, 10, 13, 16, 19), Sn1-Lpc (22:6) [extracellular]
   Genes: ABCA1

3127. Transport of 1-Lignocericylglycerophosphocholine (24:0), Lysopc A C24, Vescicular (PCHOLN264_HSt1e), EC 3.6.3.44, 3.6.3.1
   1-Lignocericylglycerophosphocholine (24:0), Lysopc A C24 [extracellular] -> 1-Lignocericylglycerophosphocholine (24:0), Lysopc A C24 [cytosol]

3128. Transport of 1-Lignocericylglycerophosphocholine (24:0), Lysopc A C24 (arm) (arm_PCHOLN264_HSABCt)
   ATP + H2O + 1-Lignocericylglycerophosphocholine (24:0), Lysopc A C24 -> pmet_PCHOLN264_HSABCt  (cytosol)
   Genes: ATP8B1 or ATP8B2 or ABCA1

3129. Transport of 1-Lignocericylglycerophosphocholine (24:0), Lysopc A C24 (No1) (PCHOLN264_HSABCtNo1)
   2.1786e-06 prot_O43520 [extracellular] + pmet_PCHOLN264_HSABCt [cytosol] -> ADP [cytosol] + H+ [cytosol] + Pi [cytosol] + 1-Lignocericylglycerophosphocholine (24:0), Lysopc A C24 [extracellular]
   Genes: ATP8B1

3130. Transport of 1-Lignocericylglycerophosphocholine (24:0), Lysopc A C24 (No2) (PCHOLN264_HSABCtNo2)
   2.1786e-06 prot_P98198 [extracellular] + pmet_PCHOLN264_HSABCt [cytosol] -> ADP [cytosol] + H+ [cytosol] + Pi [cytosol] + 1-Lignocericylglycerophosphocholine (24:0), Lysopc A C24 [extracellular]
   Genes: ATP8B2

3131. Transport of 1-Lignocericylglycerophosphocholine (24:0), Lysopc A C24 (No3) (PCHOLN264_HSABCtNo3)
   2.1786e-06 prot_O95477 [extracellular] + pmet_PCHOLN264_HSABCt [cytosol] -> ADP [cytosol] + H+ [cytosol] + Pi [cytosol] + 1-Lignocericylglycerophosphocholine (24:0), Lysopc A C24 [extracellular]
   Genes: ABCA1

3132. Transport of 1-Oleoylglycerophosphocholine (Delta 9), Vescicular (PCHOLOLE_HSt1e), EC 3.6.3.44, 3.6.3.1
   1-Oleoylglycerophosphocholine (Delta 9) [extracellular] -> 1-Oleoylglycerophosphocholine (Delta 9) [cytosol]

3133. Transport of 1-Oleoylglycerophosphocholine (Delta 9) (arm) (arm_PCHOLOLE_HSABCt)
   ATP + H2O + 1-Oleoylglycerophosphocholine (Delta 9) -> pmet_PCHOLOLE_HSABCt  (cytosol)
   Genes: ATP8B1 or ATP8B2 or ABCA1

3134. Transport of 1-Oleoylglycerophosphocholine (Delta 9) (No1) (PCHOLOLE_HSABCtNo1)
   2.1786e-06 prot_O43520 [extracellular] + pmet_PCHOLOLE_HSABCt [cytosol] -> ADP [cytosol] + H+ [cytosol] + Pi [cytosol] + 1-Oleoylglycerophosphocholine (Delta 9) [extracellular]
   Genes: ATP8B1

3135. Transport of 1-Oleoylglycerophosphocholine (Delta 9) (No2) (PCHOLOLE_HSABCtNo2)
   2.1786e-06 prot_P98198 [extracellular] + pmet_PCHOLOLE_HSABCt [cytosol] -> ADP [cytosol] + H+ [cytosol] + Pi [cytosol] + 1-Oleoylglycerophosphocholine (Delta 9) [extracellular]
   Genes: ATP8B2

3136. Transport of 1-Oleoylglycerophosphocholine (Delta 9) (No3) (PCHOLOLE_HSABCtNo3)
   2.1786e-06 prot_O95477 [extracellular] + pmet_PCHOLOLE_HSABCt [cytosol] -> ADP [cytosol] + H+ [cytosol] + Pi [cytosol] + 1-Oleoylglycerophosphocholine (Delta 9) [extracellular]
   Genes: ABCA1

3137. Transport of 1-Palmitoylglycerophosphocholine, Vescicular (PEPALM_HSt1e), EC 3.6.3.44, 3.6.3.1
   1-Palmitoylglycerophosphocholine [extracellular] -> 1-Palmitoylglycerophosphocholine [cytosol]

3138. Transport of 1-Palmitoylglycerophosphocholine (arm) (arm_PEPALM_HSASBCt)
   ATP + H2O + 1-Palmitoylglycerophosphocholine -> pmet_PEPALM_HSASBCt  (cytosol)
   Genes: ATP8B1 or ATP8B2 or ABCA1

3139. Transport of 1-Palmitoylglycerophosphocholine (No1) (PEPALM_HSASBCtNo1)
   2.1786e-06 prot_O43520 [extracellular] + pmet_PEPALM_HSASBCt [cytosol] -> ADP [cytosol] + H+ [cytosol] + Pi [cytosol] + 1-Palmitoylglycerophosphocholine [extracellular]
   Genes: ATP8B1

3140. Transport of 1-Palmitoylglycerophosphocholine (No2) (PEPALM_HSASBCtNo2)
   2.1786e-06 prot_P98198 [extracellular] + pmet_PEPALM_HSASBCt [cytosol] -> ADP [cytosol] + H+ [cytosol] + Pi [cytosol] + 1-Palmitoylglycerophosphocholine [extracellular]
   Genes: ATP8B2

3141. Transport of 1-Palmitoylglycerophosphocholine (No3) (PEPALM_HSASBCtNo3)
   2.1786e-06 prot_O95477 [extracellular] + pmet_PEPALM_HSASBCt [cytosol] -> ADP [cytosol] + H+ [cytosol] + Pi [cytosol] + 1-Palmitoylglycerophosphocholine [extracellular]
   Genes: ABCA1

3142. Transport of 1-Palmitoleoylglycerophosphocholine (Delta 9), Vescicular (PCHOLPALME-HSt1e), EC 3.6.3.44, 3.6.3.1
   1-Palmitoleoylglycerophosphocholine (Delta 9) [extracellular] -> 1-Palmitoleoylglycerophosphocholine (Delta 9) [cytosol]

3143. Transport of 1-Palmitoleoylglycerophosphocholine (Delta 9) (arm) (arm_PCHOLPALME-HSABCt)
   ATP + H2O + 1-Palmitoleoylglycerophosphocholine (Delta 9) -> pmet_PCHOLPALME-HSABCt  (cytosol)
   Genes: ATP8B1 or ATP8B2 or ABCA1

3144. Transport of 1-Palmitoleoylglycerophosphocholine (Delta 9) (No1) (PCHOLPALME-HSABCtNo1)
   2.1786e-06 prot_O43520 [extracellular] + pmet_PCHOLPALME-HSABCt [cytosol] -> ADP [cytosol] + H+ [cytosol] + Pi [cytosol] + 1-Palmitoleoylglycerophosphocholine (Delta 9) [extracellular]
   Genes: ATP8B1

3145. Transport of 1-Palmitoleoylglycerophosphocholine (Delta 9) (No2) (PCHOLPALME-HSABCtNo2)
   2.1786e-06 prot_P98198 [extracellular] + pmet_PCHOLPALME-HSABCt [cytosol] -> ADP [cytosol] + H+ [cytosol] + Pi [cytosol] + 1-Palmitoleoylglycerophosphocholine (Delta 9) [extracellular]
   Genes: ATP8B2

3146. Transport of 1-Palmitoleoylglycerophosphocholine (Delta 9) (No3) (PCHOLPALME-HSABCtNo3)
   2.1786e-06 prot_O95477 [extracellular] + pmet_PCHOLPALME-HSABCt [cytosol] -> ADP [cytosol] + H+ [cytosol] + Pi [cytosol] + 1-Palmitoleoylglycerophosphocholine (Delta 9) [extracellular]
   Genes: ABCA1

3147. Transport of 1-Stearoylglycerophosphocholine, Vescicular (PCHOLSTE_HSt1e), EC 3.6.3.44, 3.6.3.1
   1-Stearoylglycerophosphocholine [extracellular] -> 1-Stearoylglycerophosphocholine [cytosol]

3148. Transport of 1-Stearoylglycerophosphocholine (arm) (arm_PCHOLSTE_HSABCt)
   ATP + H2O + 1-Stearoylglycerophosphocholine -> pmet_PCHOLSTE_HSABCt  (cytosol)
   Genes: ATP8B1 or ATP8B2 or ABCA1

3149. Transport of 1-Stearoylglycerophosphocholine (No1) (PCHOLSTE_HSABCtNo1)
   2.1786e-06 prot_O43520 [extracellular] + pmet_PCHOLSTE_HSABCt [cytosol] -> ADP [cytosol] + H+ [cytosol] + Pi [cytosol] + 1-Stearoylglycerophosphocholine [extracellular]
   Genes: ATP8B1

3150. Transport of 1-Stearoylglycerophosphocholine (No2) (PCHOLSTE_HSABCtNo2)
   2.1786e-06 prot_P98198 [extracellular] + pmet_PCHOLSTE_HSABCt [cytosol] -> ADP [cytosol] + H+ [cytosol] + Pi [cytosol] + 1-Stearoylglycerophosphocholine [extracellular]
   Genes: ATP8B2

3151. Transport of 1-Stearoylglycerophosphocholine (No3) (PCHOLSTE_HSABCtNo3)
   2.1786e-06 prot_O95477 [extracellular] + pmet_PCHOLSTE_HSABCt [cytosol] -> ADP [cytosol] + H+ [cytosol] + Pi [cytosol] + 1-Stearoylglycerophosphocholine [extracellular]
   Genes: ABCA1

3152. Transport of 1-Didecanoylglycerophosphoethanolamine (C12:0 Pe), Vescicular (PE12_HSt1e), EC 3.6.3.44, 3.6.3.1
   1-Didecanoylglycerophosphoethanolamine (C12:0 Pe) [extracellular] -> 1-Didecanoylglycerophosphoethanolamine (C12:0 Pe) [cytosol]

3153. Transport of 1-Didecanoylglycerophosphoethanolamine (C12:0 Pe) (arm) (arm_PE12_HSABCt)
   ATP + H2O + 1-Didecanoylglycerophosphoethanolamine (C12:0 Pe) -> pmet_PE12_HSABCt  (cytosol)
   Genes: ATP11A or ATP11C

3154. Transport of 1-Didecanoylglycerophosphoethanolamine (C12:0 Pe) (No1) (PE12_HSABCtNo1)
   pmet_PE12_HSABCt [cytosol] + 2.1786e-06 prot_P98196 [extracellular] -> ADP [cytosol] + H+ [cytosol] + Pi [cytosol] + 1-Didecanoylglycerophosphoethanolamine (C12:0 Pe) [extracellular]
   Genes: ATP11A

3155. Transport of 1-Didecanoylglycerophosphoethanolamine (C12:0 Pe) (No2) (PE12_HSABCtNo2)
   pmet_PE12_HSABCt [cytosol] + 2.1786e-06 prot_Q8NB49 [extracellular] -> ADP [cytosol] + H+ [cytosol] + Pi [cytosol] + 1-Didecanoylglycerophosphoethanolamine (C12:0 Pe) [extracellular]
   Genes: ATP11C

3156. Transport of 1-Tridecanoylglycerophosphoethanolamine (C13:0 Pe), Vescicular (Pe13_HSt1e), EC 3.6.3.44, 3.6.3.1
   1-Tridecanoylglycerophosphoethanolamine (C13:0 Pe) [extracellular] -> 1-Tridecanoylglycerophosphoethanolamine (C13:0 Pe) [cytosol]

3157. Transport of 1-Tridecanoylglycerophosphoethanolamine (C13:0 Pe) (arm) (arm_Pe13_HSABCt)
   ATP + H2O + 1-Tridecanoylglycerophosphoethanolamine (C13:0 Pe) -> pmet_Pe13_HSABCt  (cytosol)
   Genes: ATP11A or ATP11C

3158. Transport of 1-Tridecanoylglycerophosphoethanolamine (C13:0 Pe) (No1) (Pe13_HSABCtNo1)
   2.1786e-06 prot_P98196 [extracellular] + pmet_Pe13_HSABCt [cytosol] -> ADP [cytosol] + H+ [cytosol] + Pi [cytosol] + 1-Tridecanoylglycerophosphoethanolamine (C13:0 Pe) [extracellular]
   Genes: ATP11A

3159. Transport of 1-Tridecanoylglycerophosphoethanolamine (C13:0 Pe) (No2) (Pe13_HSABCtNo2)
   2.1786e-06 prot_Q8NB49 [extracellular] + pmet_Pe13_HSABCt [cytosol] -> ADP [cytosol] + H+ [cytosol] + Pi [cytosol] + 1-Tridecanoylglycerophosphoethanolamine (C13:0 Pe) [extracellular]
   Genes: ATP11C

3160. Transport of 1-Myristoylglycerophosphoethanolamine (C14:0 Pe), Vescicular (PE14_HSt1e), EC 3.6.3.44, 3.6.3.1
   1-Myristoylglycerophosphoethanolamine (C14:0 Pe) [extracellular] -> 1-Myristoylglycerophosphoethanolamine (C14:0 Pe) [cytosol]

3161. Transport of 1-Myristoylglycerophosphoethanolamine (C14:0 Pe) (arm) (arm_PE14_HSABCt)
   ATP + H2O + 1-Myristoylglycerophosphoethanolamine (C14:0 Pe) -> pmet_PE14_HSABCt  (cytosol)
   Genes: ATP11A or ATP11C

3162. Transport of 1-Myristoylglycerophosphoethanolamine (C14:0 Pe) (No1) (PE14_HSABCtNo1)
   2.1786e-06 prot_P98196 [extracellular] + pmet_PE14_HSABCt [cytosol] -> ADP [cytosol] + H+ [cytosol] + Pi [cytosol] + 1-Myristoylglycerophosphoethanolamine (C14:0 Pe) [extracellular]
   Genes: ATP11A

3163. Transport of 1-Myristoylglycerophosphoethanolamine (C14:0 Pe) (No2) (PE14_HSABCtNo2)
   2.1786e-06 prot_Q8NB49 [extracellular] + pmet_PE14_HSABCt [cytosol] -> ADP [cytosol] + H+ [cytosol] + Pi [cytosol] + 1-Myristoylglycerophosphoethanolamine (C14:0 Pe) [extracellular]
   Genes: ATP11C

3164. Transport of 1-Pentadecanoylglycerophosphoethanolamine (C15:0 Pe), Vescicular (PE15_HSt1e), EC 3.6.3.44, 3.6.3.1
   1-Pentadecanoylglycerophosphoethanolamine (C15:0 Pe) [extracellular] -> 1-Pentadecanoylglycerophosphoethanolamine (C15:0 Pe) [cytosol]

3165. Transport of 1-Pentadecanoylglycerophosphoethanolamine (C15:0 Pe) (arm) (arm_PE15_HSABCt)
   ATP + H2O + 1-Pentadecanoylglycerophosphoethanolamine (C15:0 Pe) -> pmet_PE15_HSABCt  (cytosol)
   Genes: ATP11A or ATP11C

3166. Transport of 1-Pentadecanoylglycerophosphoethanolamine (C15:0 Pe) (No1) (PE15_HSABCtNo1)
   2.1786e-06 prot_P98196 [extracellular] + pmet_PE15_HSABCt [cytosol] -> ADP [cytosol] + H+ [cytosol] + Pi [cytosol] + 1-Pentadecanoylglycerophosphoethanolamine (C15:0 Pe) [extracellular]
   Genes: ATP11A

3167. Transport of 1-Pentadecanoylglycerophosphoethanolamine (C15:0 Pe) (No2) (PE15_HSABCtNo2)
   2.1786e-06 prot_Q8NB49 [extracellular] + pmet_PE15_HSABCt [cytosol] -> ADP [cytosol] + H+ [cytosol] + Pi [cytosol] + 1-Pentadecanoylglycerophosphoethanolamine (C15:0 Pe) [extracellular]
   Genes: ATP11C

3168. Transport of 1-Hexadecenoylglycerophosphoethanolamine (C16:1 Pe, Delta 9), Vescicular (PE161_HSt1e), EC 3.6.3.44, 3.6.3.1
   1-Hexadecenoylglycerophosphoethanolamine (C16:1 Pe, Delta 9) [extracellular] -> 1-Hexadecenoylglycerophosphoethanolamine (C16:1 Pe, Delta 9) [cytosol]

3169. Transport of 1-Hexadecenoylglycerophosphoethanolamine (C16:1 Pe, Delta 9) (arm) (arm_PE161_HSABCt)
   ATP + H2O + 1-Hexadecenoylglycerophosphoethanolamine (C16:1 Pe, Delta 9) -> pmet_PE161_HSABCt  (cytosol)
   Genes: ATP11A or ATP11C

3170. Transport of 1-Hexadecenoylglycerophosphoethanolamine (C16:1 Pe, Delta 9) (No1) (PE161_HSABCtNo1)
   2.1786e-06 prot_P98196 [extracellular] + pmet_PE161_HSABCt [cytosol] -> ADP [cytosol] + H+ [cytosol] + Pi [cytosol] + 1-Hexadecenoylglycerophosphoethanolamine (C16:1 Pe, Delta 9) [extracellular]
   Genes: ATP11A

3171. Transport of 1-Hexadecenoylglycerophosphoethanolamine (C16:1 Pe, Delta 9) (No2) (PE161_HSABCtNo2)
   2.1786e-06 prot_Q8NB49 [extracellular] + pmet_PE161_HSABCt [cytosol] -> ADP [cytosol] + H+ [cytosol] + Pi [cytosol] + 1-Hexadecenoylglycerophosphoethanolamine (C16:1 Pe, Delta 9) [extracellular]
   Genes: ATP11C

3172. Transport of 1-Heptadecanoylglycerophosphoethanolamine (C17:0 Pe), Vescicular (PE17_HSt1e), EC 3.6.3.44, 3.6.3.1
   1-Heptadecanoylglycerophosphoethanolamine (C17:0 Pe) [extracellular] -> 1-Heptadecanoylglycerophosphoethanolamine (C17:0 Pe) [cytosol]

3173. Transport of 1-Heptadecanoylglycerophosphoethanolamine (C17:0 Pe) (arm) (arm_PE17_HSABCt)
   ATP + H2O + 1-Heptadecanoylglycerophosphoethanolamine (C17:0 Pe) -> pmet_PE17_HSABCt  (cytosol)
   Genes: ATP11A or ATP11C

3174. Transport of 1-Heptadecanoylglycerophosphoethanolamine (C17:0 Pe) (No1) (PE17_HSABCtNo1)
   2.1786e-06 prot_P98196 [extracellular] + pmet_PE17_HSABCt [cytosol] -> ADP [cytosol] + H+ [cytosol] + Pi [cytosol] + 1-Heptadecanoylglycerophosphoethanolamine (C17:0 Pe) [extracellular]
   Genes: ATP11A

3175. Transport of 1-Heptadecanoylglycerophosphoethanolamine (C17:0 Pe) (No2) (PE17_HSABCtNo2)
   2.1786e-06 prot_Q8NB49 [extracellular] + pmet_PE17_HSABCt [cytosol] -> ADP [cytosol] + H+ [cytosol] + Pi [cytosol] + 1-Heptadecanoylglycerophosphoethanolamine (C17:0 Pe) [extracellular]
   Genes: ATP11C

3176. 1-Eicosatrienoylglycerophosphoethanolamine (Delta 11, 14, 17), Lpe (20:3), Vescicular (PE203_HSt1e), EC 3.6.3.44, 3.6.3.1
   1-Eicosatrienoylglycerophosphoethanolamine (Delta 11, 14, 17), Lpe (20:3) [extracellular] -> 1-Eicosatrienoylglycerophosphoethanolamine (Delta 11, 14, 17), Lpe (20:3) [cytosol]

3177. 1-Eicosatrienoylglycerophosphoethanolamine (Delta 11, 14, 17), Lpe (20:3) (arm) (arm_PE203_HSABCt)
   ATP + H2O + 1-Eicosatrienoylglycerophosphoethanolamine (Delta 11, 14, 17), Lpe (20:3) -> pmet_PE203_HSABCt  (cytosol)
   Genes: ATP11A or ATP11C

3178. 1-Eicosatrienoylglycerophosphoethanolamine (Delta 11, 14, 17), Lpe (20:3) (No1) (PE203_HSABCtNo1)
   2.1786e-06 prot_P98196 [extracellular] + pmet_PE203_HSABCt [cytosol] -> ADP [cytosol] + H+ [cytosol] + Pi [cytosol] + 1-Eicosatrienoylglycerophosphoethanolamine (Delta 11, 14, 17), Lpe (20:3) [extracellular]
   Genes: ATP11A

3179. 1-Eicosatrienoylglycerophosphoethanolamine (Delta 11, 14, 17), Lpe (20:3) (No2) (PE203_HSABCtNo2)
   2.1786e-06 prot_Q8NB49 [extracellular] + pmet_PE203_HSABCt [cytosol] -> ADP [cytosol] + H+ [cytosol] + Pi [cytosol] + 1-Eicosatrienoylglycerophosphoethanolamine (Delta 11, 14, 17), Lpe (20:3) [extracellular]
   Genes: ATP11C

3180. Transport of 1-Docosahexenoylglyceroethanolamine (Delta 4, 7, 10, 13, 16, 19), Lpe (22:6), Vescicular (PE226_HSt1e), EC 3.6.3.44, 3.6.3.1
   1-Docosahexenoylglyceroethanolamine (Delta 4, 7, 10, 13, 16, 19), Lpe (22:6) [extracellular] -> 1-Docosahexenoylglyceroethanolamine (Delta 4, 7, 10, 13, 16, 19), Lpe (22:6) [cytosol]

3181. Transport of 1-Docosahexenoylglyceroethanolamine (Delta 4, 7, 10, 13, 16, 19), Lpe (22:6) (arm) (arm_PE226_HSABCt)
   ATP + H2O + 1-Docosahexenoylglyceroethanolamine (Delta 4, 7, 10, 13, 16, 19), Lpe (22:6) -> pmet_PE226_HSABCt  (cytosol)
   Genes: ATP11A or ATP11C

3182. Transport of 1-Docosahexenoylglyceroethanolamine (Delta 4, 7, 10, 13, 16, 19), Lpe (22:6) (No1) (PE226_HSABCtNo1)
   2.1786e-06 prot_P98196 [extracellular] + pmet_PE226_HSABCt [cytosol] -> ADP [cytosol] + H+ [cytosol] + Pi [cytosol] + 1-Docosahexenoylglyceroethanolamine (Delta 4, 7, 10, 13, 16, 19), Lpe (22:6) [extracellular]
   Genes: ATP11A

3183. Transport of 1-Docosahexenoylglyceroethanolamine (Delta 4, 7, 10, 13, 16, 19), Lpe (22:6) (No2) (PE226_HSABCtNo2)
   2.1786e-06 prot_Q8NB49 [extracellular] + pmet_PE226_HSABCt [cytosol] -> ADP [cytosol] + H+ [cytosol] + Pi [cytosol] + 1-Docosahexenoylglyceroethanolamine (Delta 4, 7, 10, 13, 16, 19), Lpe (22:6) [extracellular]
   Genes: ATP11C

3184. Transport of 2-Linoleoylglycerophosphoethanolamine, Vescicular (PE2LINL_HSt1e), EC 3.6.3.44, 3.6.3.1
   2-Linoleoylglycerophosphoethanolamine [extracellular] -> 2-Linoleoylglycerophosphoethanolamine [cytosol]

3185. Transport of 2-Linoleoylglycerophosphoethanolamine (arm) (arm_PE2LINL_HSABCt)
   ATP + H2O + 2-Linoleoylglycerophosphoethanolamine -> pmet_PE2LINL_HSABCt  (cytosol)
   Genes: ATP11A or ATP11C

3186. Transport of 2-Linoleoylglycerophosphoethanolamine (No1) (PE2LINL_HSABCtNo1)
   2.1786e-06 prot_P98196 [extracellular] + pmet_PE2LINL_HSABCt [cytosol] -> ADP [cytosol] + H+ [cytosol] + Pi [cytosol] + 2-Linoleoylglycerophosphoethanolamine [extracellular]
   Genes: ATP11A

3187. Transport of 2-Linoleoylglycerophosphoethanolamine (No2) (PE2LINL_HSABCtNo2)
   2.1786e-06 prot_Q8NB49 [extracellular] + pmet_PE2LINL_HSABCt [cytosol] -> ADP [cytosol] + H+ [cytosol] + Pi [cytosol] + 2-Linoleoylglycerophosphoethanolamine [extracellular]
   Genes: ATP11C

3188. Transport of 1-Arachidonoyl-Sn-Glycero-3-Phosphoethanolamine, Vescicular (PEAR_HSt1e), EC 3.6.3.44, 3.6.3.1
   1-Arachidonoyl-Sn-Glycero-3-Phosphoethanolamine [extracellular] -> 1-Arachidonoyl-Sn-Glycero-3-Phosphoethanolamine [cytosol]

3189. Transport of 1-Arachidonoyl-Sn-Glycero-3-Phosphoethanolamine (arm) (arm_PEAR_HSABCt)
   ATP + H2O + 1-Arachidonoyl-Sn-Glycero-3-Phosphoethanolamine -> pmet_PEAR_HSABCt  (cytosol)
   Genes: ATP11A or ATP11C

3190. Transport of 1-Arachidonoyl-Sn-Glycero-3-Phosphoethanolamine (No1) (PEAR_HSABCtNo1)
   2.1786e-06 prot_P98196 [extracellular] + pmet_PEAR_HSABCt [cytosol] -> ADP [cytosol] + H+ [cytosol] + Pi [cytosol] + 1-Arachidonoyl-Sn-Glycero-3-Phosphoethanolamine [extracellular]
   Genes: ATP11A

3191. Transport of 1-Arachidonoyl-Sn-Glycero-3-Phosphoethanolamine (No2) (PEAR_HSABCtNo2)
   2.1786e-06 prot_Q8NB49 [extracellular] + pmet_PEAR_HSABCt [cytosol] -> ADP [cytosol] + H+ [cytosol] + Pi [cytosol] + 1-Arachidonoyl-Sn-Glycero-3-Phosphoethanolamine [extracellular]
   Genes: ATP11C

3192. Transport of 1-Dihomo-Linolenoylglycerophosphoethanolamine (20:3, Delta 8, 11, 14), Vescicular (PEDH203_HSt1e), EC 3.6.3.44, 3.6.3.1
   1-Dihomo-Linolenoylglycerophosphoethanolamine (20:3, Delta 8, 11, 14) [extracellular] -> 1-Dihomo-Linolenoylglycerophosphoethanolamine (20:3, Delta 8, 11, 14) [cytosol]

3193. Transport of 1-Dihomo-Linolenoylglycerophosphoethanolamine (20:3, Delta 8, 11, 14) (arm) (arm_PEDH203_HSABCt)
   ATP + H2O + 1-Dihomo-Linolenoylglycerophosphoethanolamine (20:3, Delta 8, 11, 14) -> pmet_PEDH203_HSABCt  (cytosol)
   Genes: ATP11A or ATP11C

3194. Transport of 1-Dihomo-Linolenoylglycerophosphoethanolamine (20:3, Delta 8, 11, 14) (No1) (PEDH203_HSABCtNo1)
   2.1786e-06 prot_P98196 [extracellular] + pmet_PEDH203_HSABCt [cytosol] -> ADP [cytosol] + H+ [cytosol] + Pi [cytosol] + 1-Dihomo-Linolenoylglycerophosphoethanolamine (20:3, Delta 8, 11, 14) [extracellular]
   Genes: ATP11A

3195. Transport of 1-Dihomo-Linolenoylglycerophosphoethanolamine (20:3, Delta 8, 11, 14) (No2) (PEDH203_HSABCtNo2)
   2.1786e-06 prot_Q8NB49 [extracellular] + pmet_PEDH203_HSABCt [cytosol] -> ADP [cytosol] + H+ [cytosol] + Pi [cytosol] + 1-Dihomo-Linolenoylglycerophosphoethanolamine (20:3, Delta 8, 11, 14) [extracellular]
   Genes: ATP11C

3196. Transport of 1-Linoleoylglycerophosphoethanolamine (Delta 9, 12), Vescicular (PELINL_HSt1e), EC 3.6.3.44, 3.6.3.1
   1-Linoleoylglycerophosphoethanolamine (Delta 9,12) [extracellular] -> 1-Linoleoylglycerophosphoethanolamine (Delta 9,12) [cytosol]

3197. Transport of 1-Linoleoylglycerophosphoethanolamine (Delta 9, 12) (arm) (arm_PELINL_HSABCt)
   ATP + H2O + 1-Linoleoylglycerophosphoethanolamine (Delta 9,12) -> pmet_PELINL_HSABCt  (cytosol)
   Genes: ATP11A or ATP11C

3198. Transport of 1-Linoleoylglycerophosphoethanolamine (Delta 9, 12) (No1) (PELINL_HSABCtNo1)
   2.1786e-06 prot_P98196 [extracellular] + pmet_PELINL_HSABCt [cytosol] -> ADP [cytosol] + H+ [cytosol] + Pi [cytosol] + 1-Linoleoylglycerophosphoethanolamine (Delta 9,12) [extracellular]
   Genes: ATP11A

3199. Transport of 1-Linoleoylglycerophosphoethanolamine (Delta 9, 12) (No2) (PELINL_HSABCtNo2)
   2.1786e-06 prot_Q8NB49 [extracellular] + pmet_PELINL_HSABCt [cytosol] -> ADP [cytosol] + H+ [cytosol] + Pi [cytosol] + 1-Linoleoylglycerophosphoethanolamine (Delta 9,12) [extracellular]
   Genes: ATP11C

3200. Transport of 1-Oleoylglycerophosphoethanolamine (Delta 9), Vescicular (PEOLE_HSt1e), EC 3.6.3.1
   1-Oleoylglycerophosphoethanolamine (Delta 9) [extracellular] -> 1-Oleoylglycerophosphoethanolamine (Delta 9) [cytosol]

3201. Transport of 1-Oleoylglycerophosphoethanolamine (Delta 9) (arm) (arm_PEOLE_HSABCt)
   ATP + H2O + 1-Oleoylglycerophosphoethanolamine (Delta 9) -> pmet_PEOLE_HSABCt  (cytosol)
   Genes: ATP11A or ATP11C

3202. Transport of 1-Oleoylglycerophosphoethanolamine (Delta 9) (No1) (PEOLE_HSABCtNo1)
   2.1786e-06 prot_P98196 [extracellular] + pmet_PEOLE_HSABCt [cytosol] -> ADP [cytosol] + H+ [cytosol] + Pi [cytosol] + 1-Oleoylglycerophosphoethanolamine (Delta 9) [extracellular]
   Genes: ATP11A

3203. Transport of 1-Oleoylglycerophosphoethanolamine (Delta 9) (No2) (PEOLE_HSABCtNo2)
   2.1786e-06 prot_Q8NB49 [extracellular] + pmet_PEOLE_HSABCt [cytosol] -> ADP [cytosol] + H+ [cytosol] + Pi [cytosol] + 1-Oleoylglycerophosphoethanolamine (Delta 9) [extracellular]
   Genes: ATP11C

3204. Transport of 1-Palmitoylglycerophosphoethanolamine, Vescicular (PELPALM_HSt1e), EC 3.6.3.1
   1-Palmitoylglycerophosphoethanolamine [extracellular] -> 1-Palmitoylglycerophosphoethanolamine [cytosol]

3205. Transport of 1-Palmitoylglycerophosphoethanolamine (arm) (arm_PELPALM_HSABCt)
   ATP + H2O + 1-Palmitoylglycerophosphoethanolamine -> pmet_PELPALM_HSABCt  (cytosol)
   Genes: ATP11A or ATP11C

3206. Transport of 1-Palmitoylglycerophosphoethanolamine (No1) (PELPALM_HSABCtNo1)
   2.1786e-06 prot_P98196 [extracellular] + pmet_PELPALM_HSABCt [cytosol] -> ADP [cytosol] + H+ [cytosol] + Pi [cytosol] + 1-Palmitoylglycerophosphoethanolamine [extracellular]
   Genes: ATP11A

3207. Transport of 1-Palmitoylglycerophosphoethanolamine (No2) (PELPALM_HSABCtNo2)
   2.1786e-06 prot_Q8NB49 [extracellular] + pmet_PELPALM_HSABCt [cytosol] -> ADP [cytosol] + H+ [cytosol] + Pi [cytosol] + 1-Palmitoylglycerophosphoethanolamine [extracellular]
   Genes: ATP11C

3208. Transport of 1-Stearoylglycerophosphoethanolamine, Vescicular (PESTE_HSt1e), EC 3.6.3.1
   1-Stearoylglycerophosphoethanolamine [extracellular] -> 1-Stearoylglycerophosphoethanolamine [cytosol]

3209. Transport of 1-Stearoylglycerophosphoethanolamine (arm) (arm_PESTE_HSABCt)
   ATP + H2O + 1-Stearoylglycerophosphoethanolamine -> pmet_PESTE_HSABCt  (cytosol)
   Genes: ATP11A or ATP11C

3210. Transport of 1-Stearoylglycerophosphoethanolamine (No1) (PESTE_HSABCtNo1)
   2.1786e-06 prot_P98196 [extracellular] + pmet_PESTE_HSABCt [cytosol] -> ADP [cytosol] + H+ [cytosol] + Pi [cytosol] + 1-Stearoylglycerophosphoethanolamine [extracellular]
   Genes: ATP11A

3211. Transport of 1-Stearoylglycerophosphoethanolamine (No2) (PESTE_HSABCtNo2)
   2.1786e-06 prot_Q8NB49 [extracellular] + pmet_PESTE_HSABCt [cytosol] -> ADP [cytosol] + H+ [cytosol] + Pi [cytosol] + 1-Stearoylglycerophosphoethanolamine [extracellular]
   Genes: ATP11C